One subsystem of Path2Models BMID000000141353, a genome-scale metabolic model of Saccharomyces cerevisiae (strain ATCC 204508 / S288c): 22 reactions and 51 genes.
The model assigns no subsystems; reactions are grouped by the KEGG pathway of their KEGG reaction, so a group may be only a fragment of its pathway. Arrows are two-way because the pipeline did not curate directions.

1. alpha-D-Glucose 6-phosphate ketol-isomerase, EC 5.3.1.9
   beta-D-fructofuranose 6-phosphate(2-) <-> alpha-D-glucose 6-phosphate(2-)  (intracellular)
   Genes: PGI1 [YBR196C] or MetaCyc_YBR196C_MONOMER

2. alpha-D-Glucose 1-phosphate 1,6-phosphomutase, EC 5.4.2.10, 5.4.2.2, 5.4.2.5, 5.4.2.6, 5.4.2.8
   alpha-D-glucose 6-phosphate(2-) <-> alpha-D-glucose 1-phosphate(2-)  (intracellular)
   Genes: PGM1 [YKL127W] or PGM2 [YMR105C] or PRM15 [YMR278W] or MetaCyc_YMR105C_MONOMER or MetaCyc_YKL127W_MONOMER

3. UTP:alpha-D-glucose-1-phosphate uridylyltransferase, EC 2.7.7.9
   H(+) + diphosphate(3-) + UDP-D-glucose(2-) <-> H(+) + UTP (3-) + alpha-D-glucose 1-phosphate(2-)  (intracellular)
   Genes: YHL012W or UGP1 [YKL035W] or MetaCyc_YKL035W_MONOMER or MetaCyc_YHL012W_MONOMER

4. 1,4-alpha-D-Glucan:orthophosphate alpha-D-glucosyltransferase, EC 2.4.1.1
   linear maltodextrin + alpha-D-glucose 1-phosphate(2-) <-> starch + phosphate  (intracellular)
   Genes: GPH1 [YPR160W]

5. Dextrin 6-alpha-D-glucanohydrolase, EC 3.2.1.33
   linear maltodextrin + alpha-D-glucose <-> starch + H2O  (intracellular)
   Genes: GDB1 [YPR184W]

6. 1,4-alpha-D-Glucan:1,4-alpha-D-glucan 6-alpha-D-(1,4-alpha-D-glucano)-transferase, EC 2.4.1.18
   linear maltodextrin <-> starch  (intracellular)
   Genes: GLC3 [YEL011W]

7. 1,4-alpha-D-Glucan glucohydrolase, EC 3.2.1.10, 3.2.1.3
   starch + H2O <-> starch + alpha-D-glucose  (intracellular)
   Genes: SGA1 [YIL099W] or FLO11 [YIR019C]

8. ATP:alpha-D-glucose 6-phosphotransferase, EC 2.7.1.1, 2.7.1.2
   H(+) + alpha-D-glucose 6-phosphate(2-) + ADP <-> ATP + alpha-D-glucose  (intracellular)
   Genes: GLK1 [YCL040W] or HXK1 [YFR053C] or HXK2 [YGL253W] or MetaCyc_G3O_32501_MONOMER or MetaCyc_YFR053C_MONOMER or MetaCyc_YGL253W_MONOMER

9. sucrose alpha-glucohydrolase, EC 3.2.1.20, 3.2.1.21, 3.2.1.22, 3.2.1.26, 3.2.1.48
   sucrose + H2O <-> beta-D-fructofuranose + alpha-D-glucose  (intracellular)
   Genes: MAL32 [YBR299W] or IMA1 [YGR287C] or MAL12 [YGR292W] or IMA3 [YIL172C] or IMA5 [YJL216C] or IMA4 [YJL221C] or IMA2 [YOL157C] or SUC2 [YIL162W] or MetaCyc_YIL162W_MONOMER

10. maltose glucohydrolase, EC 3.2.1.20
   maltose + H2O <-> 2 alpha-D-glucose  (intracellular)
   Genes: MAL32 [YBR299W] or IMA1 [YGR287C] or MAL12 [YGR292W] or IMA3 [YIL172C] or IMA5 [YJL216C] or IMA4 [YJL221C] or IMA2 [YOL157C] or GDB1 [YPR184W]

11. 1,4-alpha-D-Glucan glucohydrolase, EC 3.2.1.58
   H2O + 1,3-beta-D-Glucan <-> 1,3-beta-D-Glucan + alpha-D-glucose  (intracellular)
   Genes: EXG2 [YDR261C] or BGL2 [YGR282C] or EXG1 [YLR300W] or SPR1 [YOR190W]

12. UDP-glucose:glycogen 4-alpha-D-glucosyltransferase, EC 2.4.1.34
   UDP + 1,3-beta-D-Glucan <-> 1,3-beta-D-Glucan + UDP-D-glucose(2-)  (intracellular)
   Genes: GSC2 [YGR032W] or FKS1 [YLR342W] or FKS3 [YMR306W]

13. UDPglucose:D-glucose-6-phosphate 1-alpha-D-glucosyltransferase, EC 2.4.1.15
   H(+) + UDP + alpha,alpha-trehalose 6-phosphate(2-) <-> alpha-D-glucose 6-phosphate(2-) + UDP-D-glucose(2-)  (intracellular)
   Genes: TPS1 [YBR126C] or TPS2 [YDR074W] or TSL1 [YML100W] or TPS3 [YMR261C] or MetaCyc_MONOMER3O_4030 or MetaCyc_YBR126C_MONOMER

14. Sucrose 6-phosphate fructohydrolase, EC 3.2.1.26, 3.2.1.-
   H2O + Sucrose 6-phosphate <-> beta-D-fructofuranose + alpha-D-glucose 6-phosphate(2-)  (intracellular)
   Genes: SUC2 [YIL162W]

15. alpha-D-Glucose 6-phosphate phosphohydrolase, EC 3.1.3.9
   H2O + alpha-D-glucose 6-phosphate(2-) <-> phosphate + alpha-D-glucose  (intracellular)
   Genes: GLK1 [YCL040W] or HXK1 [YFR053C] or HXK2 [YGL253W]

16. ATP:D-fructose 6-phosphotransferase, EC 2.7.1.1, 2.7.1.4
   H(+) + ADP + beta-D-fructofuranose 6-phosphate(2-) <-> beta-D-fructofuranose + ATP  (intracellular)
   Genes: GLK1 [YCL040W] or HXK1 [YFR053C] or HXK2 [YGL253W] or MetaCyc_YGL253W_MONOMER or MetaCyc_YFR053C_MONOMER

17. UDP-glucose:glycogen 4-alpha-D-glucosyltransferase, EC 2.4.1.11
   UDP + linear maltodextrin <-> UDP-D-glucose(2-) + linear maltodextrin  (intracellular)
   Genes: GSY1 [YFR015C] or GSY2 [YLR258W]

18. 1,4-alpha-D-Glucan:1,4-alpha-D-glucan 4-alpha-D-glycosyltransferase, EC 2.4.1.25
   maltose <-> D-glucopyranose + linear maltodextrin  (intracellular)
   Genes: GDB1 [YPR184W] or MAL32 [YBR299W] or IMA1 [YGR287C] or MAL12 [YGR292W] or IMA3 [YIL172C] or IMA5 [YJL216C] or IMA4 [YJL221C] or IMA2 [YOL157C]

19. alpha,alpha-trehalose glucohydrolase, EC 3.2.1.28
   alpha,alpha-trehalose + H2O <-> 2 D-glucopyranose  (intracellular)
   Genes: NTH2 [YBR001C] or NTH1 [YDR001C] or ATH1 [YPR026W]

20. Trehalose-6-phosphate phosphohydrolase, EC 3.1.3.12
   H2O + alpha,alpha-trehalose 6-phosphate(2-) <-> alpha,alpha-trehalose + phosphate  (intracellular)
   Genes: TPS2 [YDR074W] or TSL1 [YML100W] or TPS3 [YMR261C] or MetaCyc_YDR074W_MONOMER

21. beta-D-Glucose 1-phosphate 1,6-phosphomutase, EC 5.4.2.6
   beta-D-glucose 1-phosphate(2-) <-> beta-D-glucose 6-phosphate(2-)  (intracellular)

22. Poly(1,4-alpha-D-galacturonate) galacturonohydrolase, EC 3.2.1.15, 3.2.1.67
   H2O + Pectate <-> alpha-D-galacturonate + Pectate  (intracellular)
   Genes: PGU1 [YJR153W]

Subsystem: Starch and sucrose metabolism